Fatty acid oxidation in Staphylococcus aureus M1244
Subsystem of AGORA2 Staphylococcus aureus M1244, a genome-scale metabolic model of Staphylococcus aureus M1244, version 2.01. It holds 9 reactions and 8 genes.

1. acetyl-CoA C-acyltransferase (butanoyl-CoA) (r), EC 2.3.1.16
   Acetyl-CoA + Butanoyl-CoA ⇌ 3-Oxohexanoyl-CoA + Coenzyme A  (cytosol)
   Genes: (WWE_RS10420 or WWE_RS11465 or WWE_RS05060) or (WWE_RS10420 or WWE_RS11465)
   MetaNetX MNXR343

2. acetyl-CoA C-acyltransferase (hexanoyl-CoA) (r), EC 2.3.1.16
   Acetyl-CoA + Hexanoyl-CoA (n-C6:0CoA) ⇌ 3-Oxooctanoyl-CoA + Coenzyme A  (cytosol)
   Genes: WWE_RS10420 or WWE_RS11465 or WWE_RS05060
   MetaNetX MNXR344

3. acetyl-CoA C-acyltransferase (octanoyl-CoA) (r), EC 2.3.1.16
   Acetyl-CoA + Octanoyl-CoA (n-C8:0CoA) ⇌ 3-Oxodecanoyl-CoA + Coenzyme A  (cytosol)
   Genes: WWE_RS10420 or WWE_RS05060 or WWE_RS11465
   MetaNetX MNXR345

4. acetyl-CoA C-acyltransferase (decanoyl-CoA) (r), EC 2.3.1.16
   Acetyl-CoA + Decanoyl-CoA (n-C10:0CoA) ⇌ 3-Oxododecanoyl-CoA + Coenzyme A  (cytosol)
   Genes: WWE_RS10420 or WWE_RS05060 or WWE_RS11465
   MetaNetX MNXR346

5. acetyl-CoA C-acyltransferase (dodecanoyl-CoA) (r), EC 2.3.1.16
   Acetyl-CoA + Dodecanoyl-CoA (n-C12:0CoA) ⇌ 3-Oxotetradecanoyl-CoA + Coenzyme A  (cytosol)
   Genes: WWE_RS11465 or WWE_RS05060 or WWE_RS10420
   MetaNetX MNXR347

6. acetyl-CoA C-acyltransferase (tetradecanoyl-CoA) (r), EC 2.3.1.16
   Acetyl-CoA + Tetradecanoyl-CoA (n-C14:0CoA) ⇌ 3-oxopalmitoyl-CoA(4-) + Coenzyme A  (cytosol)
   Genes: WWE_RS10420 or WWE_RS11465 or WWE_RS05060
   MetaNetX MNXR348

7. Acetyl Coenzyme A Carboxylase, EC 6.4.1.2
   Acetyl-CoA + ATP + Bicarbonate → ADP + proton + Malonyl-CoA + hydrogenphosphate  (cytosol)
   Genes: WWE_RS16785 or WWE_RS16790
   Rhea 11311; KEGG R00742; MetaNetX MNXR95219

8. Malonyl Coenzyme A-Acp Transacylase, EC 2.3.1.85
   acyl carrier protein + Malonyl-CoA ⇌ Coenzyme A + Malonyl-[acyl-carrier protein]  (cytosol)
   Genes: WWE_RS14675
   MetaNetX MNXR35619

9. Acetyl Coenzyme A Acp Transacylase, EC 2.3.1.38
   acyl carrier protein + Acetyl-CoA ⇌ Acetyl-ACP + Coenzyme A  (cytosol)
   Genes: WWE_RS13370 and WWE_RS13365
   MetaNetX MNXR35617

Genes: WWE_RS10420, WWE_RS11465, WWE_RS05060, WWE_RS16785, WWE_RS16790, WWE_RS13370, WWE_RS13365, WWE_RS14675